One subsystem of Lactobacillus koreensis strain 26-25 (Tjmoutinho/Lactobacillus), a genome-scale metabolic model of Levilactobacillus koreensis: 6 reactions and 1 gene.
The model file names no subsystems; reactions are grouped by the subsystem or pathway that their identifiers have in BiGG, VMH, KEGG or MetaCyc, so a group may be only a fragment of its pathway.

- 4-Coumaroyl-CoA + Pelargonin <-> CoA + Pelargonidin 3-O-beta-D-glucoside 5-O-(6-coumaroyl-beta-D-glucoside) in the cytosol. hydroxycinnamoyl-CoA:anthocyanidin 3,5-diglucoside 5-O-glucoside-6'''-O-hydroxycinnamoyltransferase (EC 2.3.1.153), encoded by 637971_._3_._peg_._485.
- Caffeoyl-CoA + Cyanin <-> CoA + Cyanidin 3-glucoside 5-caffeoylglucoside in the cytosol. hydroxycinnamoyl-CoA:anthocyanidin 3,5-diglucoside 5-O-glucoside-6'''-O-hydroxycinnamoyltransferase (EC 2.3.1.153), encoded by 637971_._3_._peg_._485.
- Caffeoyl-CoA + Delphin <-> CoA + Delphinidin 3-glucoside 5-caffoyl-glucoside in the cytosol. hydroxycinnamoyl-CoA:anthocyanidin 3,5-diglucoside 5-O-glucoside-6'''-O-hydroxycinnamoyltransferase (EC 2.3.1.153), encoded by 637971_._3_._peg_._485.
- 4-Coumaroyl-CoA + Delphin <-> CoA + Delphinidin 3-O-beta-D-glucoside 5-O-(6-coumaroyl-beta-D-glucoside) in the cytosol. hydroxycinnamoyl-CoA:anthocyanidin 3,5-diglucoside 5-O-glucoside-6'''-O-hydroxycinnamoyltransferase (EC 2.3.1.153), encoded by 637971_._3_._peg_._485.
- Caffeoyl-CoA + Pelargonin <-> CoA + Pelargonidin 3-glucoside 5-caffeoylglucoside in the cytosol. hydroxycinnamoyl-CoA:anthocyanidin 3,5-diglucoside 5-O-glucoside-6'''-O-hydroxycinnamoyltransferase (EC 2.3.1.153), encoded by 637971_._3_._peg_._485.
- 4-Coumaroyl-CoA + Cyanin <-> CoA + Cyanidin 3-O-beta-D-glucoside 5-O-(6-coumaroyl-beta-D-glucoside) in the cytosol. hydroxycinnamoyl-CoA:anthocyanidin 3,5-diglucoside 5-O-glucoside-6'''-O-hydroxycinnamoyltransferase (EC 2.3.1.153), encoded by 637971_._3_._peg_._485.

Subsystem: Anthocyanin biosynthesis